Carbon fixation in an organism or community that the file does not name
Subsystem of iCZ946 (ecunha1996/model_analysis), a genome-scale metabolic model of an organism or community that the file does not name. It holds 30 reactions and 38 genes.

reaction | equation | compartment | EC | gene rule | PMID
alanine aminotransferase | 2-Oxoglutarate + L-Alanine <-> L-Glutamate + Pyruvate | cytoplasm | 2.6.1.2 | maker_Scaffold_234-augustus-gene-0.195 | -
Sedoheptulose 1,7-bisphosphate D-glyceraldehyde-3-phosphate-lyase | Dihydroxyacetone phosphate + D-Erythrose 4-phosphate -> Sedoheptulose 1,7-bisphosphate | chloroplast | 4.1.2.13 | (genemark_Scaffold_470-abinit-gene-0.19) or (maker_Scaffold_1691-augustus-gene-0.8) or (maker_Scaffold_225-augustus-gene-0.192) or (maker_Scaffold_708-augustus-gene-0.104) | -
sedoheptulose-bisphosphatase | H2O + Sedoheptulose 1,7-bisphosphate -> Phosphate + Sedoheptulose 7-phosphate | chloroplast | 3.1.3.37 | maker_Scaffold_106-snap-gene-0.69 | -
transketolase 1 | alpha-D-Ribose 5-phosphate + D-Xylulose 5-phosphate <-> D-glyceraldehyde 3-phosphate + Sedoheptulose 7-phosphate | chloroplast | 2.2.1.1 | maker_Scaffold_1137-augustus-gene-0.114 | -
triosephosphate isomerase | Dihydroxyacetone phosphate <-> D-glyceraldehyde 3-phosphate | chloroplast | 5.3.1.1 | augustus_masked_Scaffold_203-abinit-gene-0.4 | -
transketolase 2 | D-Erythrose 4-phosphate + D-Xylulose 5-phosphate <-> beta-D-Fructose 6-phosphate + D-glyceraldehyde 3-phosphate | chloroplast | 2.2.1.1 | maker_Scaffold_1137-augustus-gene-0.114 | -
glyceraldehyde-3-phosphate dehydrogenase (NADP+) (phosphorylating) | 3-Phospho-D-glyceroyl phosphate + H+ + Nicotinamide adenine dinucleotide phosphate - reduced -> D-glyceraldehyde 3-phosphate + Nicotinamide adenine dinucleotide phosphate + Phosphate | chloroplast | 1.2.1.13 | (genemark_Scaffold_1605-abinit-gene-0.9) or (maker_Scaffold_1250-snap-gene-0.71) or (maker_Scaffold_669-augustus-gene-0.32) | -
carbonate dehydratase (HCO3 equilibration reaction), irreversible, chloroplast | H+ + Bicarbonate -> CO2 + H2O | chloroplast | 4.2.1.1 | maker_Scaffold_1114-augustus-gene-0.44 | -
carbonic anhydrase | H+ + Bicarbonate <-> CO2 + H2O | cytoplasm | 4.2.1.1 | (maker_Scaffold_768-snap-gene-0.31) or (maker_Scaffold_418-augustus-gene-0.13) | -
carbonate dehydratase (HCO3 equilibration reaction), irreversible, mitochondrial | H+ + Bicarbonate <-> CO2 + H2O | mitochondrion | 4.2.1.1 | maker_Scaffold_1694-augustus-gene-0.45 | -
malate dehydrogenase (NADP+) | H+ + Nicotinamide adenine dinucleotide phosphate - reduced + Oxaloacetate -> L-Malate + Nicotinamide adenine dinucleotide phosphate | chloroplast | 1.1.1.82 | maker_Scaffold_1358-augustus-gene-0.13 | -
malate dehydrogenase (oxaloacetate decarboxylating) (NADP+) | L-Malate + Nicotinamide adenine dinucleotide phosphate <-> CO2 + Nicotinamide adenine dinucleotide phosphate - reduced + Pyruvate | chloroplast | 1.1.1.40 | (augustus_masked_Scaffold_421-abinit-gene-0.2) or (maker_Scaffold_1352-snap-gene-0.52) or (maker_Scaffold_2411-augustus-gene-0.14) or (maker_Scaffold_352-augustus-gene-0.86) | -
pyruvate phosphate dikinase | ATP + Phosphate + Pyruvate -> AMP + 2 H+ + Phosphoenolpyruvate + Diphosphate | chloroplast | 2.7.9.1 | maker_Scaffold_936-snap-gene-0.67 | -
aspartate aminotransferase, mitochondrial | 2-Oxoglutarate + L-Aspartate <-> L-Glutamate + Oxaloacetate | mitochondrion | 2.6.1.1 | maker_Scaffold_1084-augustus-gene-0.39 | -
malate dehydrogenase, mitochondrial | H+ + Nicotinamide adenine dinucleotide - reduced + Oxaloacetate <-> L-Malate + Nicotinamide adenine dinucleotide | mitochondrion | 1.1.1.37 | maker_Scaffold_1124-augustus-gene-0.49 | -
malate dehydrogenase (decarboxylating) | L-Malate + Nicotinamide adenine dinucleotide -> CO2 + Nicotinamide adenine dinucleotide - reduced + Pyruvate | mitochondrion | 1.1.1.39 | (maker_Scaffold_1114-augustus-gene-0.44) or (maker_Scaffold_768-snap-gene-0.31) | -
phosphoenolpyruvate carboxykinase, mitochondria | ATP + Oxaloacetate -> ADP + CO2 + Phosphoenolpyruvate | mitochondrion | 4.1.1.49 | (maker_Scaffold_1178-augustus-gene-0.46) or (maker_Scaffold_1214-augustus-gene-0.70) | -
pyruvate kinase, mitochondrial | ADP + H+ + Phosphoenolpyruvate -> ATP + Pyruvate | mitochondrion | 2.7.1.40 | - | -
phosphoglycerate kinase, chloroplast | 3-Phospho-D-glyceroyl phosphate + ADP <-> 3-Phospho-D-glycerate + ATP | chloroplast | 2.7.2.3 | maker_Scaffold_101-augustus-gene-0.72 | -
phosphoglycerate kinase | 3-Phospho-D-glycerate + ATP <-> 3-Phospho-D-glyceroyl phosphate + ADP | cytoplasm | 2.7.2.3 | maker_Scaffold_65-augustus-gene-0.259 | -
phosphoglycerate kinase, mitochondrial | 3-Phospho-D-glyceroyl phosphate + ADP <-> 3-Phospho-D-glycerate + ATP | mitochondrion | 2.7.2.3 | maker_Scaffold_65-augustus-gene-0.259 | -
ribose-5-phosphate isomerase | alpha-D-Ribose 5-phosphate <-> D-Ribulose 5-phosphate | chloroplast | 5.3.1.6 | maker_Scaffold_1213-augustus-gene-0.26 | -
phosphoribulokinase | ATP + D-Ribulose 5-phosphate -> ADP + H+ + D-Ribulose 1,5-bisphosphate | chloroplast | 2.7.1.19 | maker_Scaffold_1221-augustus-gene-0.35 | -
ribulose-bisphosphate carboxylase | CO2 + H2O + D-Ribulose 1,5-bisphosphate -> 2 3-Phospho-D-glycerate + 2 H+ | chloroplast | 4.1.1.39 | - | -
D-Ribulose-5-Phosphate 3-Epimerase | D-Ribulose 5-phosphate <-> D-Xylulose 5-phosphate | chloroplast | 5.1.3.1 | maker_Scaffold_169-augustus-gene-0.64 | -
malate dehydrogenase, chloroplast | H+ + Nicotinamide adenine dinucleotide - reduced + Oxaloacetate -> L-Malate + Nicotinamide adenine dinucleotide | chloroplast | 1.1.1.37 | maker_Scaffold_895-snap-gene-0.40 | -
malate dehydrogenase (NAD) | H+ + Nicotinamide adenine dinucleotide - reduced + Oxaloacetate <-> L-Malate + Nicotinamide adenine dinucleotide | glyoxysome | 1.1.1.37 | maker_Scaffold_33-augustus-gene-0.119 | -
phosphoenolpyruvate carboxylase | CO2 + H2O + Phosphoenolpyruvate -> H+ + Oxaloacetate + Phosphate | cytoplasm | 4.1.1.31 | (maker_Scaffold_1627-augustus-gene-0.14) or (maker_Scaffold_67-augustus-gene-0.82) | -
phosphoenolpyruvate carboxykinase | ATP + Oxaloacetate -> ADP + CO2 + Phosphoenolpyruvate | cytoplasm | 4.1.1.49 | (maker_Scaffold_1178-augustus-gene-0.46) or (maker_Scaffold_1214-augustus-gene-0.70) | -
pyruvate kinase | ADP + H+ + Phosphoenolpyruvate -> ATP + Pyruvate | cytoplasm | 2.7.1.40 | (maker_Scaffold_138-augustus-gene-0.87) or (maker_Scaffold_273-augustus-gene-0.92) or (genemark_Scaffold_480-abinit-gene-0.6) or (augustus_masked_Scaffold_395-abinit-gene-0.6) | -

Genes: maker_Scaffold_234-augustus-gene-0.195, genemark_Scaffold_470-abinit-gene-0.19, maker_Scaffold_1691-augustus-gene-0.8, maker_Scaffold_225-augustus-gene-0.192, maker_Scaffold_708-augustus-gene-0.104, genemark_Scaffold_1605-abinit-gene-0.9, maker_Scaffold_1250-snap-gene-0.71, maker_Scaffold_669-augustus-gene-0.32, maker_Scaffold_1114-augustus-gene-0.44, maker_Scaffold_768-snap-gene-0.31, maker_Scaffold_418-augustus-gene-0.13, maker_Scaffold_1694-augustus-gene-0.45, maker_Scaffold_1358-augustus-gene-0.13, maker_Scaffold_1627-augustus-gene-0.14, maker_Scaffold_67-augustus-gene-0.82, maker_Scaffold_936-snap-gene-0.67, maker_Scaffold_1221-augustus-gene-0.35, maker_Scaffold_106-snap-gene-0.69, maker_Scaffold_1084-augustus-gene-0.39, augustus_masked_Scaffold_421-abinit-gene-0.2, maker_Scaffold_1352-snap-gene-0.52, maker_Scaffold_2411-augustus-gene-0.14, maker_Scaffold_352-augustus-gene-0.86, maker_Scaffold_101-augustus-gene-0.72, maker_Scaffold_65-augustus-gene-0.259, maker_Scaffold_138-augustus-gene-0.87, maker_Scaffold_273-augustus-gene-0.92, genemark_Scaffold_480-abinit-gene-0.6, augustus_masked_Scaffold_395-abinit-gene-0.6, augustus_masked_Scaffold_203-abinit-gene-0.4, maker_Scaffold_169-augustus-gene-0.64, maker_Scaffold_1213-augustus-gene-0.26, maker_Scaffold_1137-augustus-gene-0.114, maker_Scaffold_895-snap-gene-0.40, maker_Scaffold_1124-augustus-gene-0.49, maker_Scaffold_33-augustus-gene-0.119, maker_Scaffold_1178-augustus-gene-0.46, maker_Scaffold_1214-augustus-gene-0.70